One subsystem of Brevibacterium_linens_Metacyc (JunGeng/Microbiota-D3), a genome-scale metabolic model of Brevibacterium linens: 3 reactions and 1 gene.

1. trans--2-enoyl-CoA hydratase 2, EC 4.2.1.119
   (3E)-undec-2-enoyl-CoA + H2O => (3R)-hydroxy-undecanoyl-CoA  (system)
   Genes: WP_062860875.1
   Evidence: PMID 15904873

2. trans--2-enoyl-CoA hydratase 2, EC 4.2.1.119
   2-trans,6-cis-tridecadienoyl-CoA + H2O => (3R)-hydroxy, 6-cis-tridecenoyl-CoA  (system)
   Genes: WP_062860875.1
   Evidence: PMID 15904873

3. 3-hydroxyacyl-CoA dehydrogenase
   (3R)-hydroxy, 6-cis-tridecenoyl-CoA + NAD+ => 6-cis, 3-oxo-tridecenoyl-CoA + NADH + H+  (system)
   Genes: WP_062860875.1
   Evidence: PMID 15904873

Subsystem: 10-cis-heptadecenoyl-CoA degradation (yeast)